One subsystem of blankName (QuantitativeBiology/ai-hackathon-humangem), a genome-scale metabolic model of Homo sapiens: 75 reactions and 27 genes.

reaction | equation | compartment | EC | gene rule | PMID
palmitoyl-CoA hydrolase | H2O + palmitoyl-CoA -> CoA + H+ + palmitate | peroxisome | 3.1.2.2, 3.1.2.22 | ACOT7 or ACOT2 or PPT1 or BAAT or ACOT4 or ACOT1 or ACOT6 or PPT2 or EGFL8 | 10092594, 6151837
dodecanoyl-[acyl-carrier-protein] hydrolase | dodecanoyl-[ACP] + H2O -> [ACP] + H+ + lauric acid | cytosol | 3.1.2.14, 3.1.2.21 | OLAH or FASN | -
acetyl-CoA:[acyl-carrier-protein] S-acetyltransferase | [ACP] + acetyl-CoA -> acetyl-[ACP] + CoA | cytosol | 2.3.1.85 | FASN | 11750882, 4452359, 6137188, 7567999, 7834997, 8962082
Malonyl-CoA:[acyl-carrier-protein] S-malonyltransferase | [ACP] + malonyl-CoA -> CoA + malonyl-[ACP] | cytosol | 2.3.1.85, 2.3.1.39 | MCAT or FASN | 11750882, 12882974, 4452359, 6137188, 7567999, 7834997, 8962082
3-Oxoacyl-Acp Synthase, Mitochondrial Polyunsaturated Fatty Acid Biosynthesis | H+ + hexadecanoyl-[ACP] + malonyl-[ACP] -> [ACP] + CO2 + 3-Oxostearoyl-ACP | cytosol | 2.3.1.85 | OXSM | 11750882, 4452359, 6137188, 7567999, 7834997, 8962082
Fatty Acid Synthase Polyunsaturated Fatty Acid Biosynthesis | H+ + NADPH + 3-Oxostearoyl-ACP -> NADP+ + 3-Hydroxystearoyl-ACP | cytosol | 2.3.1.85 | FASN | 11750882, 4452359, 6137188, 7567999, 7834997, 8962082
Fatty Acid Synthase Polyunsaturated Fatty Acid Biosynthesis | 3-Hydroxystearoyl-ACP -> H2O + (2E)-Octadecenoyl-ACP | cytosol | 2.3.1.85 | FASN | 7567999
Fatty Acid Synthase Polyunsaturated Fatty Acid Biosynthesis | H+ + NADPH + (2E)-Octadecenoyl-ACP -> NADP+ + Stearoyl-ACP | cytosol | 2.3.1.85 | FASN | 7567999
Oleoyl-Acp Hydrolase | H2O + Stearoyl-ACP -> [ACP] + H+ + stearate | cytosol | 2.3.1.85 | OLAH | 7567999
tetradecanoyl-[acyl-carrier protein] hydrolase | H2O + tetradecanoyl-[ACP] -> [ACP] + H+ + myristic acid | cytosol | 3.1.2.14, 2.3.1.85 | OLAH or FASN | -
hexadecanoyl-[acyl-carrier protein] hydrolase | H2O + hexadecanoyl-[ACP] -> [ACP] + H+ + palmitate | cytosol | 3.1.2.14, 2.3.1.85 | OLAH or FASN | 7567999
Fas180 | 3 H+ + malonyl-CoA + 2 NADPH + palmitate -> CO2 + CoA + H2O + 2 NADP+ + stearate | cytosol | 2.7.1.91 | - | 22041191
MAR02248 | H2O + tridecanoyl-[ACP] -> [ACP] + H+ + tridecylic acid | cytosol | 3.1.2.14, 2.3.1.85 | OLAH or FASN | -
MAR02253 | H2O + pentadecanoyl-[ACP] -> [ACP] + H+ + pentadecylic acid | cytosol | 3.1.2.14, 2.3.1.85 | OLAH or FASN | -
MAR02258 | H2O + heptadecanoyl-[ACP] -> [ACP] + H+ + margaric acid | cytosol | 3.1.2.14, 2.3.1.85 | OLAH or FASN | -
Fatty Acyl Coenzyme A Desaturase (N-C18:2CoA -> N-C18:3CoA) | H+ + linolenoyl-CoA + NADH + O2 -> (6Z,9Z,12Z,15Z)-octadecatetraenoyl-CoA + 2 H2O + NAD+ | cytosol | 1.14.19.1 | FADS2 | -
Fatty-Acyl Coenzyme A Elongation (N-C20:4CoA) | (6Z,9Z,12Z,15Z)-octadecatetraenoyl-CoA + 5 H+ + malonyl-CoA + 4 NADPH + O2 -> (8Z,11Z,14Z,17Z)-eicosatetraenoyl-CoA + CO2 + CoA + 3 H2O + 4 NADP+ | cytosol | 2.3.1.86 | ELOVL5 or ELOVL4 or ELOVL6 or ELOVL2 | 11138005, 15189125
Fatty Acyl Coenzyme A Desaturase (N-C20:4CoA -> N-C20:5CoA) | (8Z,11Z,14Z,17Z)-eicosatetraenoyl-CoA + H+ + NADH + O2 -> (5Z,8Z,11Z,14Z,17Z)-eicosapentaenoyl-CoA + 2 H2O + NAD+ | cytosol | 1.14.19.1 | FADS1 | -
Fatty-Acyl Coenzyme A Elongation (N-C20:5CoA) | (5Z,8Z,11Z,14Z,17Z)-eicosapentaenoyl-CoA + 5 H+ + malonyl-CoA + 4 NADPH + O2 -> (7Z,10Z,13Z,16Z,19Z)-docosapentaenoyl-CoA + CO2 + CoA + 3 H2O + 4 NADP+ | cytosol | 2.3.1.86 | ELOVL5 or ELOVL4 or ELOVL6 or ELOVL2 | 11138005, 15189125
Fatty Acyl Coenzyme A Desaturase (N-C18:2CoA -> N-C18:3CoA) | H+ + linoleoyl-CoA + NADH + O2 -> gamma-linolenoyl-CoA + 2 H2O + NAD+ | cytosol | 1.14.99.25 | FADS2 or FADS1 | -
Fatty-Acyl Coenzyme A Elongation (N-C18:3CoA) | gamma-linolenoyl-CoA + 5 H+ + malonyl-CoA + 4 NADPH + O2 -> CO2 + CoA + dihomo-gamma-linolenoyl-CoA + 3 H2O + 4 NADP+ | cytosol | 2.3.1.86 | ELOVL5 or ELOVL4 or ELOVL6 or ELOVL2 | 11138005, 15189125
Fatty Acyl Coenzyme A Desaturase (N-C20:3CoA -> N-C20:4CoA) | dihomo-gamma-linolenoyl-CoA + H+ + NADH + O2 -> arachidonyl-CoA + 2 H2O + NAD+ | cytosol | 1.14.19.1 | FADS1 | -
Fatty-Acyl Coenzyme A Elongation (N-C20:4CoA) | arachidonyl-CoA + 5 H+ + malonyl-CoA + 4 NADPH + O2 -> (7Z,10Z,13Z,16Z)-docosatetraenoyl-CoA + CO2 + CoA + 3 H2O + 4 NADP+ | cytosol | 2.3.1.86 | ELOVL5 or ELOVL4 or ELOVL6 or ELOVL2 | 11138005, 15189125
Fatty Acyl Coenzyme A Desaturase (N-C22:4CoA -> N-C22:5CoA) | H+ + NADH + O2 + (7Z,10Z,13Z,16Z)-docosatetraenoyl-CoA -> (4Z,7Z,10Z,13Z,16Z)-docosapentaenoyl-CoA + 2 H2O + NAD+ | peroxisome | 1.14.19.1 | - | -
Fatty Acyl Coenzyme A Desaturase (N-C22:5CoA -> N-C22:6CoA) | H+ + NADH + O2 + (7Z,10Z,13Z,16Z,19Z)-docosapentaenoyl-CoA -> (4Z,7Z,10Z,13Z,16Z,19Z)-docosahexaenoyl-CoA + 2 H2O + NAD+ | peroxisome | 1.14.19.1 | - | -
Fatty Acyl Coenzyme A Synthase (N-C8:0CoA), Lumped Reaction | acetyl-CoA + 9 H+ + 3 malonyl-CoA + 6 NADPH -> 3 CO2 + 3 CoA + 3 H2O + 6 NADP+ + octanoyl-CoA | cytosol | 2.3.1.86 | FASN | 11756679, 15507492, 2669958
Fatty Acyl Coenzyme A Synthase (N-C10:0CoA) | 3 H+ + malonyl-CoA + 2 NADPH + octanoyl-CoA -> CO2 + CoA + decanoyl-CoA + H2O + 2 NADP+ | cytosol | 2.3.1.86 | - | 11756679, 15507492, 2669958
Fatty-Acyl Coenzyme A Synthase (N-C12:0CoA) | decanoyl-CoA + 3 H+ + malonyl-CoA + 2 NADPH -> CO2 + CoA + H2O + lauroyl-CoA + 2 NADP+ | cytosol | 2.3.1.86 | - | 11756679, 15507492
Fatty-Acyl Coenzyme A Synthase (N-C14:0CoA) | 3 H+ + lauroyl-CoA + malonyl-CoA + 2 NADPH -> CO2 + CoA + H2O + myristoyl-CoA + 2 NADP+ | cytosol | 2.3.1.86 | - | 11756679, 15507492, 2669958
Fatty-Acyl Coenzyme A Synthase (N-C16:0CoA) | 3 H+ + malonyl-CoA + myristoyl-CoA + 2 NADPH -> CO2 + CoA + H2O + 2 NADP+ + palmitoyl-CoA | cytosol | 2.3.1.86 | - | 11756679, 15507492, 2669958
Palmitoyl Coenzyme A Desaturase (N-C16:0CoA -> N-C16:1CoA) | H+ + NADH + O2 + palmitoyl-CoA -> 2 H2O + NAD+ + palmitoleoyl-CoA | cytosol | 1.14.19.1 | SCD | 14967823
MAR03618 | H+ + malonyl-CoA + palmitoleoyl-CoA -> CO2 + CoA + 3-Oxo-Cis-9-Octadecenoyl Coenzyme A | cytosol | 2.3.1.16 | ELOVL5 or ELOVL4 or ELOVL6 or ELOVL2 | 10970790
MAR03620 | H+ + NADPH + 3-Oxo-Cis-9-Octadecenoyl Coenzyme A <-> NADP+ + 3(S)-Hydroxy-Cis-9-Octadecenoyl Coenzyme A | cytosol | 2.3.1.16 | - | 10970790
MAR03623 | 3(S)-Hydroxy-Cis-9-Octadecenoyl Coenzyme A <-> H2O + Trans,Cis-2,9-Octadecadienoyl Coenzyme A | cytosol | 4.2.1.17 | - | 10970790, 11567032, 2114179
MAR03745 | H+ + NADPH + Trans,Cis-2,9-Octadecadienoyl Coenzyme A <-> NADP+ + oleoyl-CoA | cytosol | 5.1.99.4 | - | 10970790
Fatty Acyl Coenzyme A Desaturase (N-C18:1CoA -> N-C18:2CoA) | H+ + NADH + O2 + oleoyl-CoA -> (6Z,9Z)-octadecadienoyl-CoA + 2 H2O + NAD+ | cytosol | 1.14.99.25 | FADS2 | -
Fatty-Acyl Coenzyme A Synthase (N-C18:0CoA) | 3 H+ + malonyl-CoA + 2 NADPH + palmitoyl-CoA -> CO2 + CoA + H2O + 2 NADP+ + stearoyl-CoA | cytosol | 2.3.1.86 | - | 11756679, 15507492, 2669958
Stearoyl Coenzyme A Desaturase (N-C18:0CoA -> N-C18:1CoA) | H+ + NADH + O2 + stearoyl-CoA -> 2 H2O + NAD+ + oleoyl-CoA | cytosol | 1.14.19.1 | SCD | 14967823
Stearoyl Coenzyme A Desaturase (N-C18:0CoA -> N-C18:1CoA) | H+ + NADH + O2 + stearoyl-CoA -> 2 H2O + NAD+ + 11-Octadecenoyl Coenzyme A | cytosol | 1.14.19.1 | SCD | 14967823
Fatty Acyl Coenzyme A Desaturase (N-C18:1CoA -> N-C18:2CoA) | H+ + NADH + O2 + 11-Octadecenoyl Coenzyme A -> (6Z,9Z)-octadecadienoyl-CoA + 2 H2O + NAD+ | cytosol | 1.14.19.1 | FADS2 | -
Stearoyl Coenzyme A Desaturase (N-C18:0CoA -> N-C18:1CoA) | H+ + NADH + O2 + stearoyl-CoA -> (2E)-octadecenoyl-CoA + 2 H2O + NAD+ | cytosol | 1.14.19.1 | SCD | 14967823
Fatty Acyl Coenzyme A Desaturase (N-C18:1CoA -> N-C18:2CoA) | (2E)-octadecenoyl-CoA + H+ + NADH + O2 -> (6Z,9Z)-octadecadienoyl-CoA + 2 H2O + NAD+ | cytosol | 1.14.99.25 | FADS2 | -
Desaturation of Myristic Acid to 9-Tetradecenoic Acid | H+ + myristoyl-CoA + NADH + O2 -> 2 H2O + NAD+ + Tetradecenoyl Coenzyme A (N-C14:1) | cytosol | 1.14.19.1 | FADS2 | -
B-Ketoacyl Synthetase (Palmitate, N-C16:0) | acetyl-CoA + 20 H+ + 7 malonyl-CoA + 14 NADPH -> 7 CO2 + 8 CoA + 6 H2O + 14 NADP+ + palmitate | cytosol | 2.3.1.85 | - | 11756679, 15507492, 2669958
Palmitoyl Coenzyme A Hydrolase | H2O + stearoyl-CoA <-> CoA + H+ + stearate | mitochondria | 3.1.2.2 | ACOT7 or ACOT2 or THEM5 | 10092594, 10578051, 16103133, 16940157, 9153233
Palmitoyl Coenzyme A Hydrolase | H2O + stearoyl-CoA <-> CoA + H+ + stearate | peroxisome | 3.1.2.2 | ACOT8 or BAAT or ACOT4 | 10092594, 10578051, 16103133, 16940157, 9153233
MAR02494 | H+ + malonyl-CoA + eicosanoyl-CoA -> CO2 + CoA + 3-oxodocosanoyl-CoA | extracellular | - | LOXL2 | 10479480
MAR02496 | H+ + NADPH + (2E)-docosenoyl-CoA <-> NADP+ + docosanoyl-CoA | nucleus | - | CINP | 10479480
MAR02498 | H+ + docosanoyl-CoA + malonyl-CoA -> CoA + CO2 + 3-oxotetracosanoyl-CoA | nucleus | - | HIRIP3 | 10479480
Palmitoyl Coenzyme A Hydrolase | eicosanoyl-CoA + H2O <-> CoA + H+ + eicosanoate | mitochondria | 3.1.2.2 | ACOT7 or ACOT2 | 10092594, 10578051, 16103133, 16940157, 9153233
Palmitoyl Coenzyme A Hydrolase | eicosanoyl-CoA + H2O <-> CoA + H+ + eicosanoate | peroxisome | 3.1.2.2 | ACOT8 or BAAT or ACOT4 | 10092594, 10578051, 16103133, 16940157, 9153233
Palmitoyl Coenzyme A Hydrolase | docosanoyl-CoA + H2O <-> CoA + H+ + behenic acid | mitochondria | 3.1.2.2 | ACOT7 or ACOT2 | 10092594, 10578051, 16103133, 16940157, 9153233
Palmitoyl Coenzyme A Hydrolase | docosanoyl-CoA + H2O <-> CoA + H+ + behenic acid | peroxisome | 3.1.2.2 | ACOT8 or BAAT or ACOT4 | 10092594, 10578051, 16103133, 16940157, 9153233
Palmitoyl Coenzyme A Hydrolase | H2O + tetracosanoyl-CoA <-> CoA + H+ + lignocerate | mitochondria | 3.1.2.2 | ACOT7 or ACOT2 | 10092594, 10578051, 16103133, 16940157, 9153233
Palmitoyl Coenzyme A Hydrolase | H2O + tetracosanoyl-CoA <-> CoA + H+ + lignocerate | peroxisome | 3.1.2.2 | ACOT8 or BAAT or ACOT4 | 10092594, 10578051, 16103133, 16940157, 9153233
MAR02519 | H+ + malonyl-CoA + palmitoyl-CoA -> CO2 + CoA + 3-oxooctadecanoyl-CoA | endoplasmic reticulum | 2.3.1.199 | ELOVL5 or ELOVL1 or ELOVL6 or ELOVL2 | 10479480
MAR02521 | H+ + NADPH + 3-oxooctadecanoyl-CoA <-> NADP+ + 3-hydroxyoctadecanoyl-CoA | endoplasmic reticulum | 2.7.4.9 | ELOVL1 | 10479480
MAR02523 | 3-hydroxyoctadecanoyl-CoA <-> H2O + (2E)-octadecenoyl-CoA | nucleus | 2.7.4.9 | HIRIP3 | 10479480
MAR02525 | H+ + NADPH + (2E)-octadecenoyl-CoA <-> NADP+ + stearoyl-CoA | nucleus | 2.7.4.6 | ANAPC11 | 10479480
MAR03619 | H+ + malonyl-CoA + palmitoleoyl-CoA -> CO2 + CoA + 3-Oxo-Cis-9-Octadecenoyl Coenzyme A | endoplasmic reticulum | 2.3.1.16 | ELOVL5 or ELOVL1 or ELOVL6 or ELOVL2 | 10970790
MAR03621 | H+ + NADPH + 3-Oxo-Cis-9-Octadecenoyl Coenzyme A <-> NADP+ + 3(S)-Hydroxy-Cis-9-Octadecenoyl Coenzyme A | endoplasmic reticulum | 4.2.1.17 | ELOVL1 | 10970790
MAR03624 | 3(S)-Hydroxy-Cis-9-Octadecenoyl Coenzyme A <-> H2O + Trans,Cis-2,9-Octadecadienoyl Coenzyme A | endoplasmic reticulum | 4.2.1.17 | ELOVL1 | 10970790, 11567032, 2114179
MAR03749 | H+ + NADPH + Trans,Cis-2,9-Octadecadienoyl Coenzyme A <-> NADP+ + oleoyl-CoA | endoplasmic reticulum | - | ELOVL1 | 10970790
MAR03604 | H+ + malonyl-CoA + oleoyl-CoA -> CO2 + CoA + 3-oxo-11-cis-eicosenoyl-CoA | endoplasmic reticulum | - | ELOVL5 or ELOVL1 or ELOVL6 or ELOVL2 | 10970790
MAR03607 | H+ + NADPH + 3-oxo-11-cis-eicosenoyl-CoA <-> NADP+ + 3(S)-hydroxy-11-cis-eicosenoyl-CoA | endoplasmic reticulum | - | ELOVL1 | 10970790
MAR03608 | 3(S)-hydroxy-11-cis-eicosenoyl-CoA <-> H2O + trans,cis-2,11-eicosadienoyl-CoA | endoplasmic reticulum | - | ELOVL1 | 10970790
MAR03609 | H+ + NADPH + trans,cis-2,11-eicosadienoyl-CoA <-> (11Z)-eicosenoyl-CoA + NADP+ | endoplasmic reticulum | - | ELOVL1 | 10970790
MAR03605 | (11Z)-eicosenoyl-CoA + H+ + malonyl-CoA -> CO2 + CoA + 3-oxo-13cis-docosenoyl-CoA | endoplasmic reticulum | - | ELOVL5 or ELOVL1 or ELOVL6 or ELOVL2 | 10970790
MAR03610 | H+ + NADPH + 3-oxo-13cis-docosenoyl-CoA <-> NADP+ + 3(S)-hydroxy-13-cis-docosenoyl-CoA | endoplasmic reticulum | - | ELOVL1 | 10970790
MAR03611 | 3(S)-hydroxy-13-cis-docosenoyl-CoA <-> H2O + trans,cis-2,13-docosadienoyl-CoA | endoplasmic reticulum | - | ELOVL1 | 10970790
MAR03612 | H+ + NADPH + trans,cis-2,13-docosadienoyl-CoA <-> (13Z)-docosenoyl-CoA + NADP+ | endoplasmic reticulum | - | ELOVL1 | 10970790
MAR03606 | (13Z)-docosenoyl-CoA + H+ + malonyl-CoA -> CO2 + CoA + 3-oxo-cis-15-tetracosaenoyl-CoA | endoplasmic reticulum | - | ELOVL5 or ELOVL1 or ELOVL6 or ELOVL2 | 10970790
MAR03615 | H+ + NADPH + 3-oxo-cis-15-tetracosaenoyl-CoA <-> NADP+ + 3(S)-hydroxy-cis-15-tetracosaenoyl-CoA | endoplasmic reticulum | 1.1.1.35 | ELOVL1 | 10970790
MAR03616 | 3(S)-hydroxy-cis-15-tetracosaenoyl-CoA <-> H2O + trans,cis-2,15-tetracosadienoyl-CoA | endoplasmic reticulum | 1.1.1.35 | ELOVL1 | 10970790
MAR03617 | H+ + NADPH + trans,cis-2,15-tetracosadienoyl-CoA <-> (15Z)-tetracosenoyl-CoA + NADP+ | endoplasmic reticulum | - | ELOVL1 | 10970790

Genes: ACOT7, ACOT2, PPT1, BAAT, ACOT4, ACOT1, ACOT6, PPT2, EGFL8, FASN, MCAT, OLAH, SCD, FADS2, FADS1, ELOVL5, ELOVL4, ELOVL6, ELOVL2, OXSM, THEM5, ACOT8, LOXL2, CINP, HIRIP3, ELOVL1, ANAPC11

Subsystem: Fatty acid biosynthesis